One subsystem of Model Exported from COBRA Toolbox (emilpaulitz/PCM), a genome-scale metabolic model of Arabidopsis thaliana: 6 reactions and 5 genes.

1. 4-(2-carboxyphenyl)-4-oxobutanoyl-CoA dehydratase (cyclizing), EC 4.1.3.36
   2-Succinylbenzoyl-CoA → H2O, water + 1,4-Dihydroxy-2-naphthoyl-CoA  (chloroplast)
   Genes: GRMZM2G060156_T01.CDS or GRMZM2G060156_T02.CDS
   Note: Evidence and GPR from Uniprot or BRENDA

2. 1,4-dihydroxy-2-naphthoyl-CoA hydrolase, EC 3.1.2.28
   H2O, water + 1,4-Dihydroxy-2-naphthoyl-CoA ⇌ CoA + 4 H+, proton + 1,4-Dihydroxy-2-naphthoate  (chloroplast)
   Genes: unknown gene

3. chorismate hydroxymutase, EC 5.4.4.2
   2 H+, proton + Chorismate ⇌ Isochorismate  (chloroplast)
   Genes: ICS2 [At1g18870] or EDS16 [At1g74710]

4. 2-succinyl-5-enolpyruvyl-6-hydroxy-3-cyclohexene-1-carboxylate synthase, EC 2.2.1.9
   alpha-Ketoglutarate, 2-Oxoglutarate + 2 H+, proton + Isochorismate → CO2, carbon dioxide + 2-Succinyl-5-enolpyruvyl-6-hydroxy-3-cyclohexene-1-carboxylate  (chloroplast)
   Genes: At1g68890/At1g68900
   Note: Imported from aragem model, gpr from Uniprot

5. 2-succinyl-6-hydroxy-2,4-cyclohexadiene-1-carboxylate synthase, EC 4.2.99.20
   2-Succinyl-5-enolpyruvyl-6-hydroxy-3-cyclohexene-1-carboxylate → Pyruvate + H+, proton + (1R,6R)-6-Hydroxy-2-succinylcyclohexa-2,4-diene-1-carboxylate  (chloroplast)
   Genes: At1g68890/At1g68900
   Note: Imported from aragem model, gpr from Uniprot

6. (1R,6R)-6-hydroxy-2-succinylcyclohexa-2,4-diene-1-carboxylate hydrolyase (2-succinylbenzoate-forming), EC 4.2.1.113
   (1R,6R)-6-Hydroxy-2-succinylcyclohexa-2,4-diene-1-carboxylate → H2O, water + 2-Succinylbenzoate  (chloroplast)
   Genes: At1g68890/At1g68900
   Note: Imported from aragem model, gpr from Uniprot

Genes: ICS2, EDS16, At1g68890/At1g68900, GRMZM2G060156_T01.CDS, GRMZM2G060156_T02.CDS

Subsystem: MetaCyc:1,4-dihydroxy-2-naphthoate biosynthesis II (plants)